AGORA2 Escherichia coli EC1846: Fatty acid oxidation
Organism: Escherichia coli EC1846
21 reactions and 21 genes.

reaction | equation | compartment | EC | gene rule | PMID
ACACT2r: acetyl-CoA C-acyltransferase (butanoyl-CoA) (r) | Acetyl-CoA + Butanoyl-CoA <=> 3-Oxohexanoyl-CoA + CoA | cytosol | 2.3.1.16 | (ECEC1846_RS10830 or ECEC1846_RS02920) or (ECEC1846_RS02920 or ECEC1846_RS08055 or WP_000656027.1 or ECEC1846_RS10830) | -
ACACT3r: acetyl-CoA C-acyltransferase (hexanoyl-CoA) (r) | Acetyl-CoA + Hexanoyl-CoA (n-C6:0CoA) <=> 3-Oxooctanoyl-CoA + CoA | cytosol | 2.3.1.16 | ECEC1846_RS02920 or ECEC1846_RS10830 | -
ACACT4r: acetyl-CoA C-acyltransferase (octanoyl-CoA) (r) | Acetyl-CoA + Octanoyl-CoA (n-C8:0CoA) <=> 3-Oxodecanoyl-CoA + CoA | cytosol | 2.3.1.16 | ECEC1846_RS10830 or ECEC1846_RS02920 | -
ACACT5r: acetyl-CoA C-acyltransferase (decanoyl-CoA) (r) | Acetyl-CoA + Decanoyl-CoA (n-C10:0CoA) <=> 3-Oxododecanoyl-CoA + CoA | cytosol | 2.3.1.16 | ECEC1846_RS10830 or ECEC1846_RS02920 | -
ACACT6r: acetyl-CoA C-acyltransferase (dodecanoyl-CoA) (r) | Acetyl-CoA + Dodecanoyl-CoA (n-C12:0CoA) <=> 3-Oxotetradecanoyl-CoA + CoA | cytosol | 2.3.1.16 | ECEC1846_RS02920 or ECEC1846_RS10830 | -
ACACT7r: acetyl-CoA C-acyltransferase (tetradecanoyl-CoA) (r) | Acetyl-CoA + Tetradecanoyl-CoA (n-C14:0CoA) <=> 3-oxopalmitoyl-CoA(4-) + CoA | cytosol | 2.3.1.16 | ECEC1846_RS02920 or ECEC1846_RS10830 | -
ACAH: O-Acylcarnitine acylhydrolase | H2O + O-Acylcarnitine <=> R total + L-Carnitine + H+ | cytosol | - | WP_000815433.1 or ECEC1846_RS21340 | -
CRNCBCT: crotonobetainyl-CoA: carnitine CoA transferase | L-Carnitine + crotonobetainyl-CoA <=> L-Carnitinyl-CoA + crotonobetaine | cytosol | 2.8.3.21 | ECEC1846_RS25005 | -
BBTCOAOX: Butyrobetainyl-CoA conversion to crotonobetainyl-CoA | gamma-butyrobetainyl-CoA + NAD+ <=> crotonobetainyl-CoA + H+ + NADH | cytosol | - | - | -
CE4843HYDc: Acylcoa Hydrolase, Cis, Cis-11, 14-Eicosadienoyl Coenzyme A | cis,cis-11,14-eicosadienoyl-CoA + H2O => CoA + Cis,Cis-11,14-Eicosadienoic Acid + H+ | cytosol | - | ECEC1846_RS23305 or ECEC1846_RS11695 | -
DCOAH: (13Z,16Z)-Docosadi-13,16-enoyl-CoA hydrolase | (13Z,16Z)-Docosadi-13,16-enoyl-CoA + H2O <=> CoA + 13,16-Docosadienoic acid + 2 H+ | cytosol | - | ECEC1846_RS11695 or ECEC1846_RS23305 | -
FA80ACPHi: fatty-acyl-ACP hydrolase | H2O + Octanoyl-ACP (n-C8:0ACP) => acyl carrier protein + H+ + octanoate (n-C8:0) | cytosol | 3.1.2.21 | ECEC1846_RS23305 or ECEC1846_RS11695 | -
ACOATA: Acetyl Coenzyme A Acp Transacylase | acyl carrier protein + Acetyl-CoA <=> Acetyl-ACP + CoA | cytosol | 2.3.1.38 | (ECEC1846_RS18570 or ECEC1846_RS19355) and ECEC1846_RS18590 | -
FAACPH: fatty-acyl-ACP hydrolase | Decanoyl-ACP (n-C10:0ACP) + H2O <=> acyl carrier protein + caprate + H+ | cytosol | - | ECEC1846_RS11695 or ECEC1846_RS23305 | -
MCOATA: Malonyl Coenzyme A-Acp Transacylase | acyl carrier protein + Malonyl-CoA <=> CoA + Malonyl-[acyl-carrier protein] | cytosol | 2.3.1.85 | ECEC1846_RS19350 or ECEC1846_RS29755 or ECEC1846_RS18585 | -
HACLCOAOR: (3S)-3-Hydroxyacyl-CoA:NAD+ oxidoreductase | (S)-3-Hydroxyacyl-CoA + NAD+ <=> 3-Oxoacyl-CoA + H+ + NADH | cytosol | - | ECEC1846_RS02915 or ECEC1846_RS10835 | -
HMR_0366: Palmitoyl Coenzyme A Hydrolase | clupanodonyl CoA + H2O => clupanodonic acid + CoA + H+ | cytosol | 3.1.2.2 | ECEC1846_RS11695 or ECEC1846_RS23305 | -
HMR_0382: Palmitoyl Coenzyme A Hydrolase | 11Z,14Z,17Z-Eicosatrienoyl Coenzyme A + H2O => 11,14,17-Eicosatrienoic acid + CoA + H+ | cytosol | 3.1.2.2 | ECEC1846_RS11695 or ECEC1846_RS23305 | -
HMR_0414: Palmitoyl Coenzyme A Hydrolase | adrenyl coenzyme A + H2O => adrenic acid + CoA + H+ | cytosol | 3.1.2.2 | ECEC1846_RS11695 or ECEC1846_RS23305 | -
PCOAAT: Palmitoyl-CoA:retinol O-acyltransferase | O2 + Palmitoyl-CoA (n-C16:0CoA) + All-trans-Retinol => Retinyl Palmitate + CoA + H2O | cytosol | - | WP_000582946.1 or WP_000086716.1 or ECEC1846_RS11045 | -
r0641: (5-Glutamyl)-Peptide:Amino-Acid 5-Glutamyltransferase Arachidonic Acid Metabolism | H2O + leukotriene C4(2-) <=> L-glutamate + Leukotriene D4 | cytosol | 3.4.19.14 | WP_000568414.1 | -